Peptidoglycan biosynthesis in Legionella micdadei
Subsystem of 451.12 (emmamglass/PATHGENN), a genome-scale metabolic model of Legionella micdadei. It holds 6 reactions and 12 genes.
The model file names no subsystems; reactions are grouped by the subsystem or pathway that their identifiers have in BiGG, VMH, KEGG or MetaCyc, so a group may be only a fragment of its pathway.
Identifiers like hmo:HM1_1592 are KEGG genes, often of other species, which seem to stand in for this genome's matching genes.

- UDP-N-acetylmuramoyl-L-alanyl-D-glutamyl-L-lysine + ATP + Ala-Ala <=> UDP-N-acetylmuramoyl-L-alanyl-D-glutamyl-L-lysyl-D-alanyl-D-alanine + ADP + Phosphate + H+ in the cytosol. Udp-N-Acetylmuramoyl-L-Alanyl-D-Glutamyl-L-Lysine:Alanyl-D-Alanine Ligase (Adp-Forming) (EC 6.3.2.10), encoded by hmo:HM1_1592 or mmc:Mmcs_4665 or tmc:LMI_0316 or dsf:UWK_01734 or halk:CUU95_12670 or net:Neut_0908.
- Bactoprenyl diphosphate + H2O => Phosphate + 2 H+ + Undecaprenylphosphate in the cytosol. Undecaprenyl-diphosphate phosphohydrolase (EC 3.6.1.27), encoded by psed:DM292_00360 or jda:BW727_101638 or tmc:LMI_0094.
- UDPMurAc(oyl-L-Ala-D-gamma-Glu-L-Lys-D-Ala-D-Ala) + Undecaprenylphosphate <=> MurAc(oyl-L-Ala-D-gamma-Glu-L-Lys-D-Ala-D-Ala)-diphospho- undecaprenol + UMP in the cytosol. Udpmurac(Oyl-L-Ala-D-Gamma-Glu-L-Lys-D-Ala-D-Ala):Undecaprenyl-Phosphate Phospho-N-Acetylmuramoyl-Pentapeptide-Transferase (EC 2.7.8.13), encoded by tmc:LMI_0317.
- Undecaprenylphosphate + UDP-N-acetylmuramoyl-L-alanyl-D-glutamyl-6-carboxy-L-lysyl-D-alanyl- D-alanine <=> UMP + Undecaprenyl-diphospho-N-acetylmuramoyl-L-alanyl-D-glutamyl-meso-2-6-diaminopimeloyl-D-alanyl-D-alanine in the cytosol. Udp-N-Acetylmuramoyl-L-Alanyl-Gamma-D-Glutamyl-Meso-2,6-Diaminopimeloyl-D-Alanyl-D-Alanine:Undecaprenyl-Phosphate Phospho-N-Acetylmuramoyl-Pentapeptide-Transferase (EC 2.7.8.13), encoded by tmc:LMI_0317.
- Undecaprenyl-diphospho-N-acetylmuramoyl-L-alanyl-D-glutamyl-meso-2-6-diaminopimeloyl-D-alanyl-D-alanine + UDP-N-acetylglucosamine <=> Undecaprenyl-diphospho-N-acetylmuramoyl--N-acetylglucosamine-L-ala-D-glu-meso-2-6-diaminopimeloyl-D-ala-D-ala + UDP in the cytosol. Udp-N-Acetyl-D-Glucosamine:Undecaprenyl-Diphospho-N-Acetylmuramoyl-L-Alanyl-Gamma-D-Glutamyl-Meso-2,6-Diaminopimeloyl-D-Alanyl-D-Alanine 4-Beta-N-Acetylglucosaminlytransferase (EC 2.4.1.227), encoded by tmc:LMI_2076 or lxy:O159_16300.
- MurAc(oyl-L-Ala-D-gamma-Glu-L-Lys-D-Ala-D-Ala)-diphospho- undecaprenol + UDP-N-acetylglucosamine <=> Undecaprenyl-diphospho-N-acetylmuramoyl-(N-acetylglucosamine)-L-alanyl-gamma-D-glutamyl-L-lysyl-D-alanyl-D-alanine + UDP in the cytosol. Udp-N-Acetyl-D-Glucosamine:N-Acetyl-Alpha-D-Muramyl(Oyl-L-Ala-Gamma-D-Glu-L-Lys-D-Ala-D-Ala)-Diphosphoundecaprenol 4-Beta-N-Acetylglucosaminlytransferase (EC 2.4.1.227), encoded by tmc:LMI_2076 or lxy:O159_16300.